KBase model GCF_000444995.1: Valine, leucine and isoleucine degradation
Organism: Paracoccus aminophilus JCM 7686
23 reactions and 27 genes.
The model file names no subsystems; reactions are grouped by the subsystem or pathway that their identifiers have in BiGG, VMH, KEGG or MetaCyc, so a group may be only a fragment of its pathway.

1. Propanoyl-CoA:carbon-dioxide ligase (ADP-forming), EC 6.4.1.3
   ATP + Propionyl-CoA + H2CO3 → ADP + Phosphate + H+ + D-methylmalonyl-CoA  (cytosol)
   Genes: JCM7686_RS09520 or JCM7686_RS09500
   KEGG R01859

2. Methylmalonyl-CoA epimerase, EC 5.1.99.1
   L-methylmalonyl-CoA ⇌ D-methylmalonyl-CoA  (cytosol)
   Genes: JCM7686_RS12310 and JCM7686_RS09535
   KEGG R02765

3. (2S,3S)-3-hydroxy-2-methylbutanoyl-CoA:NAD+ oxidoreductase, EC 1.1.1.178, 1.1.1.35
   NAD + 2-methyl-3-hydroxy-butyryl-CoA ⇌ NADH + H+ + 2-Methylacetoacetyl-CoA  (cytosol)
   Genes: JCM7686_RS21805 and JCM7686_RS18835 and JCM7686_RS02925 and JCM7686_RS05570 and JCM7686_RS20910
   KEGG R04203

4. acetyl-CoA:propanoyl-CoA 2-C-acetyltransferase, EC 2.3.1.16, 2.3.1.9
   Acetyl-CoA + Propionyl-CoA ⇌ CoA + 2-Methylacetoacetyl-CoA  (cytosol)
   Genes: JCM7686_RS01330 and JCM7686_RS02930 and JCM7686_RS20915
   KEGG R00927

5. 2-methylpropanoyl-CoA:enzyme N6-(dihydrolipoyl)lysine S-(2-methylpropanoyl)transferase, EC 2.3.1.168
   Dihydrolipoamide + Isobutyryl-CoA ⇌ CoA + S-(2-Methylpropionyl)-dihydrolipoamide  (cytosol)
   Genes: JCM7686_RS16850
   KEGG R02662

6. rxn07431, EC 1.2.4.4
   Lipoamide + 2-Methyl-1-hydroxypropyl-TPP ⇌ TPP + S-(2-Methylpropionyl)-dihydrolipoamide  (cytosol)
   Genes: JCM7686_RS16860 and JCM7686_RS16855
   KEGG R07600

7. rxn07434, EC 1.2.4.4
   TPP + H+ + 3MOP → CO2 + 2-Methyl-1-hydroxybutyl-TPP  (cytosol)
   Genes: JCM7686_RS16860 and JCM7686_RS16855
   KEGG R07603

8. rxn07435, EC 1.2.4.4
   Lipoamide + 2-Methyl-1-hydroxybutyl-TPP ⇌ TPP + S-(2-Methylbutanoyl)-dihydrolipoamide-E  (cytosol)
   Genes: JCM7686_RS16860 and JCM7686_RS16855
   KEGG R07604

9. rxn07433, EC 1.2.4.4
   Lipoamide + 3-Methyl-1-hydroxybutyl-TPP ⇌ TPP + S-(3-Methylbutanoyl)-dihydrolipoamide-E  (cytosol)
   Genes: JCM7686_RS16860 and JCM7686_RS16855
   KEGG R07602

10. rxn07430, EC 1.2.4.4
   TPP + H+ + 3-Methyl-2-oxobutanoate → CO2 + 2-Methyl-1-hydroxypropyl-TPP  (cytosol)
   Genes: JCM7686_RS16860 and JCM7686_RS16855
   KEGG R07599

11. rxn07432, EC 1.2.4.4
   TPP + H+ + 4MOP ⇌ CO2 + 3-Methyl-1-hydroxybutyl-TPP  (cytosol)
   Genes: JCM7686_RS16860 and JCM7686_RS16855
   KEGG R07601

12. 3-methylbutanoyl-CoA:enzyme N6-(dihydrolipoyl)lysine S-(3-methylbutanoyl)transferase, EC 2.3.1.168
   Dihydrolipoamide + Isovaleryl-CoA ⇌ CoA + S-(3-Methylbutanoyl)-dihydrolipoamide-E  (cytosol)
   Genes: JCM7686_RS16850
   KEGG R04097

13. (S)-2-methylbutanoyl-CoA:enzyme N6-(dihydrolipoyl)lysine S-(2-methylbutanoyl)transferase, EC 2.3.1.168
   Dihydrolipoamide + 2-Methylbutyryl-CoA ⇌ CoA + S-(2-Methylbutanoyl)-dihydrolipoamide-E  (cytosol)
   Genes: JCM7686_RS16850
   KEGG R03174

14. (S)-3-Hydroxy-3-methylglutaryl-CoA hydro-lyase (trans-3-methylglutaconyl-CoA-forming), EC 4.2.1.18
   HMG-CoA ⇌ H2O + 3-Methylglutaconyl-CoA  (cytosol)
   Genes: JCM7686_RS11870
   KEGG R02085

15. 3-Methylcrotonoyl-CoA:carbon-dioxide ligase (ADP-forming), EC 6.4.1.4
   ATP + H2CO3 + Dimethylacryloyl-CoA ⇌ ADP + Phosphate + H+ + 3-Methylglutaconyl-CoA  (cytosol)
   Genes: JCM7686_RS11880 or JCM7686_RS11885
   KEGG R04138

16. L-Isoleucine:2-oxoglutarate aminotransferase, EC 2.6.1.42
   2-Oxoglutarate + L-Isoleucine ⇌ L-Glutamate + 3MOP  (cytosol)
   Genes: JCM7686_RS15205
   KEGG R02199

17. L-Valine:2-oxoglutarate aminotransferase, EC 2.6.1.42, 2.6.1.6
   2-Oxoglutarate + L-Valine ⇌ L-Glutamate + 3-Methyl-2-oxobutanoate  (cytosol)
   Genes: JCM7686_RS15205
   KEGG R01214

18. L-Leucine:2-oxoglutarate aminotransferase, EC 2.6.1.42, 2.6.1.6, 2.6.1.67
   2-Oxoglutarate + L-Leucine ⇌ L-Glutamate + 4MOP  (cytosol)
   Genes: JCM7686_RS15205
   KEGG R01090

19. (S)-3-Hydroxyisobutyryl-CoA hydro-lyase, EC 4.2.1.17
   H2O + Methacrylyl-CoA ⇌ (S)-3-Hydroxyisobutyryl-CoA  (cytosol)
   Genes: JCM7686_RS21805 and JCM7686_RS13775 and JCM7686_RS03115 and JCM7686_RS05570 and JCM7686_RS05605 and JCM7686_RS13780 and JCM7686_RS10555
   KEGG R04224

20. (S)-3-Hydroxyisobutyryl-CoA hydrolase, EC 3.1.2.4
   H2O + (S)-3-Hydroxyisobutyryl-CoA → CoA + H+ + 3-Hydroxyisobutyrate  (cytosol)
   Genes: JCM7686_RS03275
   KEGG R05064

21. (2S,3S)-3-Hydroxy-2-methylbutanoyl-CoA hydro-liase, EC 4.2.1.17
   2-methyl-3-hydroxy-butyryl-CoA ⇌ H2O + Tiglyl-CoA  (cytosol)
   Genes: (JCM7686_RS21805 and JCM7686_RS13775 and JCM7686_RS03115 and JCM7686_RS05605 and JCM7686_RS05570 and JCM7686_RS13780 and JCM7686_RS10555) or JCM7686_RS02925
   KEGG R04204

22. 3-Methylbutanoyl-CoA:(acceptor) 2,3-oxidoreductase, EC 1.3.8.4, 1.3.99.10, 1.3.99.3
   FADH2 + Dimethylacryloyl-CoA → FAD + H+ + Isovaleryl-CoA  (cytosol)
   Genes: JCM7686_RS11895
   KEGG R04095

23. (R)-Methylmalonyl-CoA CoA-carbonylmutase, EC 5.4.99.2
   L-methylmalonyl-CoA ⇌ Succinyl-CoA  (cytosol)
   Genes: JCM7686_RS09540
   KEGG R00833

Genes: JCM7686_RS16860, JCM7686_RS16855, JCM7686_RS03275, JCM7686_RS09520, JCM7686_RS09500, JCM7686_RS21805, JCM7686_RS18835, JCM7686_RS02925, JCM7686_RS05570, JCM7686_RS20910, JCM7686_RS16850, JCM7686_RS11870, JCM7686_RS15205, JCM7686_RS13775, JCM7686_RS03115, JCM7686_RS05605, JCM7686_RS13780, JCM7686_RS10555, JCM7686_RS12310, JCM7686_RS09535, JCM7686_RS11895, JCM7686_RS09540, JCM7686_RS11880, JCM7686_RS11885, JCM7686_RS01330, JCM7686_RS02930, JCM7686_RS20915